Phenylalanine, tyrosine and tryptophan biosynthesis in Fibrobacter sp. UBA1765
Subsystem of 1946528.0 (lanl/friendlyNets), a genome-scale metabolic model of Fibrobacter sp. UBA1765. It holds 16 reactions and 11 genes.
The model file names no subsystems; reactions are grouped by the subsystem or pathway that their identifiers have in BiGG, VMH, KEGG or MetaCyc, so a group may be only a fragment of its pathway.

reaction | equation | compartment | EC | gene rule | PMID
(1S,2R)-1-C-(indol-3-yl)glycerol 3-phosphate D-glyceraldehyde-3-phosphate-lyase | Indoleglycerol phosphate ⇌ Glyceraldehyde3-phosphate + indol | cytosol | 4.1.2.8, 4.2.1.20 | MCR5028393.1 and MCR5028394.1 | -
L-serine hydro-lyase (adding indole; L-tryptophan-forming) | L-Serine + indol → L-Tryptophan + H2O | cytosol | 4.2.1.122, 4.2.1.20 | MCR5028393.1 and MCR5028394.1 | -
Shikimate:NADP+ 3-oxidoreductase | Shikimate + NADP ⇌ 3-Dehydroshikimate + NADPH + H+ | cytosol | 1.1.1.25, 1.1.1.282 | MCR5028004.1 | -
ATP:shikimate 3-phosphotransferase | ATP + Shikimate → ADP + H+ + 3-phosphoshikimate | cytosol | 2.7.1.71 | - | -
Phosphoenolpyruvate:3-phosphoshikimate 5-O-(1-carboxyvinyl)-transferase | 3-phosphoshikimate + Phosphoenolpyruvate ⇌ Phosphate + 5-O--1-Carboxyvinyl-3-phosphoshikimate | cytosol | 2.5.1.19 | MCR5027654.1 | -
5-O-(1-Carboxyvinyl)-3-phosphoshikimate phosphate-lyase (chorismate-forming) | 5-O--1-Carboxyvinyl-3-phosphoshikimate → Phosphate + Chorismate | cytosol | 4.2.3.5 | MCR5028470.1 | -
Chorismate pyruvate-lyase (amino-accepting) | L-Glutamine + Chorismate → Anthranilate + Pyruvate + L-Glutamate + H+ | cytosol | 4.1.3.27 | MCR5028719.1 and MCR5028718.1 | -
N-(5-Phospho-D-ribosyl)anthranilate:pyrophosphate phosphoribosyl-transferase | Anthranilate + PRPP → N-5-phosphoribosyl-anthranilate + PPi + H+ | cytosol | 2.4.2.18 | MCR5028718.1 | -
Chorismate pyruvatemutase | Chorismate → Prephenate | cytosol | 5.4.99.5 | MCR5028098.1 | -
Prephenate:NAD+ oxidoreductase(decarboxylating) | Prephenate + NAD → p-hydroxyphenylpyruvate + NADH + CO2 | cytosol | 1.3.1.12 | MCR5027654.1 or MCR5027715.1 | -
Prephenate:NADP+ oxidoreductase(decarboxylating) | NADP + Prephenate → NADPH + CO2 + p-hydroxyphenylpyruvate | cytosol | 1.3.1.13 | MCR5027715.1 | -
prephenate hydro-lyase (decarboxylating; phenylpyruvate-forming) | H+ + Prephenate → Phenylpyruvate + H2O + CO2 | cytosol | 4.2.1.51, 4.2.1.91 | MCR5028098.1 | -
chorismate pyruvate-lyase (amino-accepting; anthranilate-forming) | NH3 + Chorismate → H2O + Pyruvate + H+ + Anthranilate | cytosol | 4.1.3.27 | MCR5028719.1 and MCR5028718.1 | -
Phosphoenolpyruvate:D-erythrose-4-phosphate C-(1-carboxyvinyl)transferase (phosphate hydrolysing, 2-carboxy-2-oxoethyl-forming) | H2O + Phosphoenolpyruvate + D-Erythrose4-phosphate → Phosphate + DAHP | cytosol | 2.5.1.54, 4.1.2.15 | - | -
2-Dehydro-3-deoxy-D-arabino-heptonate 7-phosphate phosphate-lyase (cyclyzing) | DAHP → 5-Dehydroquinate + Phosphate | cytosol | 4.2.3.4 | MCR5028003.1 | -
3-Dehydroquinate hydro-lyase | 5-Dehydroquinate → H2O + 3-Dehydroshikimate | cytosol | 4.2.1.10 | MCR5028032.1 | -

Genes: MCR5028393.1, MCR5028394.1, MCR5027654.1, MCR5027715.1, MCR5028003.1, MCR5028719.1, MCR5028718.1, MCR5028098.1, MCR5028004.1, MCR5028470.1, MCR5028032.1